One subsystem of ecoli_k12_genome (kshitijtandon/fisabio-gapseq-workshop), a genome-scale metabolic model of an organism or community that the file does not name: 4 reactions and 1 gene.

reaction | equation | compartment | EC | gene rule | PMID
acetyl-CoA:L-serine O-acetyltransferase | Acetyl-CoA + L-Serine → CoA + O-Acetyl-L-serine | cytosol | 2.3.1.30 | NP_418064.1 | -
Glutathione:protein-disulfide oxidoreductase | 2 GSH + Insulin ⇌ Oxidized glutathione + Insulin dithiol | cytosol | 1.8.4.2 | - | -
Glutathione:protein-disulfide oxidoreductase | Oxidized glutathione + Protein dithiol ⇌ 2 GSH + Protein disulfide | cytosol | 1.8.4.2 | - | -
glutaredoxin reductase | 2 GSH + glutaredoxin (oxidized) ⇌ Oxidized glutathione + glutaredoxin (reduced) | cytosol | 1.8.4.2 | - | -

Subsystem: L-cysteine biosynthesis VII (from S-sulfo-L-cysteine)